Path2Models BMID000000141401: genome-scale metabolic model of Salmonella paratyphi A (strain ATCC 9150 / SARB42)
Generated automatically from KEGG and MetaCyc with the SuBliMinaL Toolbox for the Path2Models project (PMID 24180668). The file also holds 2086 placeholder transport steps without genes, one for each metabolite, which are not listed.

The model has 2222 reactions, 4109 metabolites and 1822 genes. Metabolites by compartment: intracellular 2038, extracellular 2038, biomass 33.
The model assigns no subsystems; reactions are grouped by the KEGG pathway of their KEGG reaction, so a group may be only a fragment of its pathway. Arrows are two-way because the pipeline did not curate directions.

Subsystems (reactions, genes):
- Reactions with no subsystem: 889, 581
- Purine metabolism: 105, 139
- Pyrimidine metabolism: 80, 83
- Arginine and proline metabolism: 57, 86
- Amino sugar and nucleotide sugar metabolism: 51, 77
- Porphyrin and chlorophyll metabolism: 51, 61
- Glycolysis / Gluconeogenesis: 47, 85
- Pyruvate metabolism: 44, 95
- Fatty acid biosynthesis: 43, 14
- Cysteine and methionine metabolism: 41, 46
- Glyoxylate and dicarboxylate metabolism: 35, 64
- Phenylalanine, tyrosine and tryptophan biosynthesis: 35, 45
- Fructose and mannose metabolism: 34, 68
- Fatty acid degradation: 33, 16
- Glycine, serine and threonine metabolism: 32, 60
- Starch and sucrose metabolism: 32, 41
- Alanine, aspartate and glutamate metabolism: 32, 58
- Pentose phosphate pathway: 31, 66
- Methane metabolism: 30, 72
- Carbon fixation pathways in prokaryotes: 30, 80
- Glycerophospholipid metabolism: 30, 46
- Galactose metabolism: 29, 37
- Ubiquinone and other terpenoid-quinone biosynthesis: 29, 33
- Nicotinate and nicotinamide metabolism: 29, 31
- Folate biosynthesis: 28, 28
- Citrate cycle (TCA cycle): 26, 57
- One carbon pool by folate: 26, 24
- Pentose and glucuronate interconversions: 25, 44
- Fatty acid elongation: 25, 13
- Valine, leucine and isoleucine biosynthesis: 24, 32
- Aminoacyl-tRNA biosynthesis: 23, 53
- Lipopolysaccharide biosynthesis: 23, 31
- Glutathione metabolism: 22, 30
- Butanoate metabolism: 22, 41
- Pantothenate and CoA biosynthesis: 22, 44
- Propanoate metabolism: 21, 41
- Nitrogen metabolism: 21, 34
- Carbon fixation in photosynthetic organisms: 20, 47
- Tyrosine metabolism: 19, 23
- Histidine metabolism: 19, 23
- Biotin metabolism: 19, 18
- Valine, leucine and isoleucine degradation: 18, 15
- Vitamin B6 metabolism: 18, 17
- Terpenoid backbone biosynthesis: 16, 23
- Lysine biosynthesis: 16, 26
- Ascorbate and aldarate metabolism: 15, 35
- Sulfur metabolism: 14, 25
- Peptidoglycan biosynthesis: 14, 22
- Thiamine metabolism: 14, 15
- Phenylalanine metabolism: 13, 17
- Selenocompound metabolism: 13, 21
- Riboflavin metabolism: 13, 16
- Glycerolipid metabolism: 12, 21
- Biosynthesis of unsaturated fatty acids: 10, 14
- Cyanoamino acid metabolism: 10, 14
- Benzoate degradation: 9, 11
- Tryptophan metabolism: 8, 9
- beta-Alanine metabolism: 8, 13
- Chlorocyclohexane and chlorobenzene degradation: 8, 1
- Streptomycin biosynthesis: 8, 15
- Lysine degradation: 7, 8
- D-Glutamine and D-glutamate metabolism: 7, 21
- alpha-Linolenic acid metabolism: 6, 7
- Naphthalene degradation: 6, 5
- Lipoic acid metabolism: 6, 4
- Steroid degradation: 6, 0
- Inositol phosphate metabolism: 5, 5
- Aminobenzoate degradation: 5, 6
- Taurine and hypotaurine metabolism: 5, 15
- C5-Branched dibasic acid metabolism: 5, 17
- Geraniol degradation: 4, 4
- Xylene degradation: 4, 5
- Phosphonate and phosphinate metabolism: 4, 6
- Polyketide sugar unit biosynthesis: 4, 11
- Ether lipid metabolism: 4, 1
- Arachidonic acid metabolism: 4, 3
- Nitrotoluene degradation: 4, 8
- Phenylpropanoid biosynthesis: 4, 2
- Biosynthesis of siderophore group nonribosomal peptides: 3, 8
- Glucosinolate biosynthesis: 3, 4
- Tropane, piperidine and pyridine alkaloid biosynthesis: 3, 7
- Dioxin degradation: 3, 6
- Butirosin and neomycin biosynthesis: 3, 3
- Toluene degradation: 3, 2
- Novobiocin biosynthesis: 2, 5
- Isoquinoline alkaloid biosynthesis: 2, 3
- Fluorobenzoate degradation: 2, 1
- D-Alanine metabolism: 2, 8
- Polycyclic aromatic hydrocarbon degradation: 2, 2
- Chloroalkane and chloroalkene degradation: 2, 3
- Limonene and pinene degradation: 2, 2
- Caprolactam degradation: 2, 2
- Retinol metabolism: 2, 2
- Synthesis and degradation of ketone bodies: 1, 1
- Styrene degradation: 1, 1
- Benzoxazinoid biosynthesis: 1, 3
- Biosynthesis of vancomycin group antibiotics: 1, 4
- Tetracycline biosynthesis: 1, 4
- Aflatoxin biosynthesis: 1, 4
- Biosynthesis of type II polyketide products: 1, 1
- Linoleic acid metabolism: 1, 1
- Zeatin biosynthesis: 1, 1
- Biosynthesis of ansamycins: 1, 4
- Bisphenol degradation: 1, 1
- Ethylbenzene degradation: 1, 4

Biomass reaction BIOMASS_REACTION: glycine + L-tyrosine zwitterion + L-aspartate(1-) + L-lysinium(1+) + L-threonine zwitterion + L-isoleucine zwitterion + L-leucine zwitterion + L-valine zwitterion + L-argininium(1+) + L-asparagine zwitterion + glutamate(1-) + L-glutamine zwitterion + L-proline + L-histidine zwitterion + L-alanine zwitterion + L-serine + L-cysteine zwitterion + L-methionine zwitterion + L-phenylalanine + L-tryptophan zwitterion + AMP + GMP(3-) + CMP + UMP(2-) + dAMP + dGMP(2-) + dCMP(2-) + dTMP + glycogen + ATP => ADP + phosphate + biomass